One subsystem of The Consensus Genome-Scale Metabolic Model of Yeast (cltorrealba/DC_dFBA_Zenteno), a genome-scale metabolic model of Saccharomyces cerevisiae S288C: 13 reactions and 14 genes.

1. D-sorbitol dehydrogenase (D-fructose producing), EC 1.1.1.14
   D-glucitol + NAD => D-fructose + H+ + NADH  (cytoplasm)
   Genes: SOR2 or SOR1

2. D-Mannitol:NAD+ 2-oxidoreductase, EC 1.1.1.-
   NAD + Mannitol <=> D-fructose + H+ + NADH  (cytoplasm)
   Genes: DSF1 or MAN2
   Note: added after new annotation (PR #142)

3. L-sorbitol dehydrogenase (L-sorbose-producing), EC 1.1.1.14
   L-glucitol + NAD => H+ + L-sorbose + NADH  (cytoplasm)
   Genes: SOR1

4. mannose-1-phosphate guanylyltransferase, EC 2.7.7.13
   D-mannose 1-phosphate + GTP + H+ => diphosphate + GDP-alpha-D-mannose  (cytoplasm)
   Genes: PSA1

5. phosphomannomutase, EC 5.4.2.8
   D-mannose 1-phosphate <=> D-mannose 6-phosphate  (cytoplasm)
   Genes: SEC53

6. mannose-6-phosphate isomerase, EC 5.3.1.8
   D-mannose 6-phosphate <=> D-fructose 6-phosphate  (cytoplasm)
   Genes: PMI40
   Note: alternative MetaNetX ID MNXR124423 (PR #220)

7. 6-phosphofructo-2-kinase, EC 2.7.1.105
   ATP + D-fructose 6-phosphate => ADP + beta-D-fructose 2,6-bisphosphate + H+  (cytoplasm)
   Genes: PFK26 or PFK27

8. fructose-2,6-bisphosphate 2-phosphatase, EC 3.1.3.46
   beta-D-fructose 2,6-bisphosphate + H2O => D-fructose 6-phosphate + phosphate  (cytoplasm)
   Genes: YLR345W or FBP26

9. fructose-1-phosphate kinase
   ATP + D-fructose 1-phosphate => ADP + D-fructose 1,6-bisphosphate + H+  (cytoplasm)

10. 2-O-(6-phospho-alpha-D-mannosyl)-D-glycerate 6-phosphomannohydrolase, EC 3.2.1.24
   H2O + 2-O-(6-phospho-alpha-D-mannosyl)-D-glycerate => D-mannose 6-phosphate + D-Glycerate  (vacuole)
   Genes: AMS1
   Note: added after new annotation (PR #142) | KEGG ID curated (PR #220)

11. Alpha-mannosidase (EC 3.2.1.24) (Alpha-D-mannoside mannohydrolase)
   H2O + alpha-D-mannoside => alpha-D-mannopyranose + non glycosylated sugar acceptor  (vacuole)
   Genes: AMS1
   Note: added after new annotation (PR #142)

12. ATP:D-fructose-6-phosphate 2-phosphotransferase, EC 2.7.1.105, 3.1.3.46
   ATP + beta-D-Fructose 6-phosphate => ADP + beta-D-fructose 2,6-bisphosphate + H+  (cytoplasm)
   Genes: YLR345W
   Note: added after new annotation (PR #142)

13. D-glyceraldehyde kinase, EC 2.7.1.28
   ATP + D-glyceraldehyde => ADP + glyceraldehyde 3-phosphate + H+  (cytoplasm)
   Genes: DAK1 or DAK2
   Note: New rxns from databases curation (PR #304)

Subsystem: Fructose and mannose metabolism